Cardiolipin Biosynthesis CL(i-15:0/i-18:0/19:0/i-22:0) (PW551562)

Organism: Mus musculus
Category: Metabolic
Propagated by homology from PW484334

Description:
Cardiolipin (CL) is an important component of the inner mitochondrial membrane where it constitutes about 20% of the total lipid composition. It is essential for the optimal function of numerous enzymes that are involved in mitochondrial energy metabolism (Wikipedia). Cardiolipin biosynthesis occurs mainly in the mitochondria, but there also exists an alternative synthesis route for CDP-diacylglycerol that takes place in the endoplasmic reticulum. This second route may supplement this pathway. All membrane-localized enzymes are coloured dark green in the image. First, dihydroxyacetone phosphate (or glycerone phosphate) from glycolysis is used by the cytosolic enzyme glycerol-3-phosphate dehydrogenase [NAD(+)] to synthesize sn-glycerol 3-phosphate. Second, the mitochondrial outer membrane enzyme glycerol-3-phosphate acyltransferase esterifies an acyl-group to the sn-1 position of sn-glycerol 3-phosphate to form 1-acyl-sn-glycerol 3-phosphate (lysophosphatidic acid or LPA). Third, the enzyme 1-acyl-sn-glycerol-3-phosphate acyltransferase converts LPA into phosphatidic acid (PA or 1,2-diacyl-sn-glycerol 3-phosphate) by esterifying an acyl-group to the sn-2 position of the glycerol backbone. PA is then transferred to the inner mitochondrial membrane to continue cardiolipin synthesis. Fourth, magnesium-dependent phosphatidate cytidylyltransferase catalyzes the conversion of PA into CDP-diacylglycerol. Fifth, CDP-diacylglycerol--glycerol-3-phosphate 3-phosphatidyltransferase synthesizes phosphatidylglycerophosphate (PGP). Sixth, phosphatidylglycerophosphatase and protein-tyrosine phosphatase dephosphorylates PGP to form phosphatidylglycerol (PG). Last, cardiolipin synthase catalyzes the synthesis of cardiolipin by transferring a phosphatidyl group from a second CDP-diacylglycerol to PG. It requires a divalent metal cation cofactor.

Reactions among these elements:
1. Dihydroxyacetone phosphate + NADH => Glycerol 3-phosphate + NAD; catalyst: Glycerol-3-phosphate dehydrogenase [NAD(+)], cytoplasmic (Gpd1)
2. Isopentadecanoyl-CoA + Glycerol 3-phosphate => Coenzyme A + LysoPA(i-15:0/0:0); catalyst: Glycerol-3-phosphate acyltransferase

Proteins:
Glycerol-3-phosphate dehydrogenase [NAD(+)], cytoplasmic (Gpd1, P13707); Glycerol-3-phosphate dehydrogenase [NAD(+)], cytoplasmic (Gpd1, Q5DTS5); 1-Acyl-sn-glycerol-3-phosphate acyltransferase epsilon (Agpat5, Q9D1E8); 1-acyl-sn-glycerol-3-phosphate acyltransferase epsilon (Agpat5, Q8CGN6); Phosphatidate cytidylyltransferase 2 (Cds2, Q99L43); Phosphatidate cytidylyltransferase 2 (Cds2, Q6NSU1); CDP-diacylglycerol--glycerol-3-phosphate 3-phosphatidyltransferase, mitochondrial (Pgs1, Q8BHF7); CDP-diacylglycerol--glycerol-3-phosphate 3-phosphatidyltransferase, mitochondrial (Pgs1, Q8R4R7); Phosphatidylglycerophosphatase and protein-tyrosine phosphatase 1 (Ptpmt1, Q66GT5); Phosphatidylglycerophosphatase and protein-tyrosine phosphatase 1 (Ptpmt1, Q9D622); Glycerol-3-phosphate acyltransferase; Cardiolipin synthase

Genes in the diagram:
Gpam, Crls1

Metabolites:
CDP-DG(i-15:0/i-18:0); Coenzyme A; Cytidine monophosphate; Cytidine triphosphate; Dihydroxyacetone phosphate; Glycerol 3-phosphate; Hydrogen Ion; Isooctadecanoyl-CoA; Isopentadecanoyl-CoA; LysoPA(i-15:0/0:0); NAD; NADH; PG(16:0/16:0); Phosphate; Pyrophosphate; Water